One subsystem of SRR9274951.asm1 (Gibbons-Lab/2021_microbiome_course_data), a genome-scale metabolic model of an organism or community that the file does not name: 28 reactions and 31 genes.
The model file names no subsystems; reactions are grouped by the subsystem or pathway that their identifiers have in BiGG, VMH, KEGG or MetaCyc, so a group may be only a fragment of its pathway.

1. Adenylosuccinate synthase, EC 6.3.4.4
   L-Aspartate + GTP + IMP -> N6-(1,2-Dicarboxyethyl)-AMP + GDP + 2 H+ + Phosphate  (cytosol)
   Genes: k141_16_73

2. Adenylsuccinate lyase, EC 4.3.2.2
   N6-(1,2-Dicarboxyethyl)-AMP <-> AMP + Fumarate  (cytosol)
   Genes: k141_19_148 or k141_24_113

3. Adenylosuccinate lyase, EC 4.3.2.2
   (S)-2-[5-Amino-1-(5-phospho-D-ribosyl)imidazole-4-carboxamido]succinate <-> 5-Amino-1-(5-Phospho-D-ribosyl)imidazole-4-carboxamide + Fumarate  (cytosol)
   Genes: k141_19_148 or k141_24_113

4. Phosphoribosylaminoimidazolecarboxamide formyltransferase, EC 2.1.2.3
   10-Formyltetrahydrofolate + 5-Amino-1-(5-Phospho-D-ribosyl)imidazole-4-carboxamide <-> 5-Formamido-1-(5-phospho-D-ribosyl)imidazole-4-carboxamide + 5,6,7,8-Tetrahydrofolate  (cytosol)
   Genes: k141_26_161

5. IMP cyclohydrolase, EC 2.1.2.3, 3.5.4.10
   H2O + IMP <-> 5-Formamido-1-(5-phospho-D-ribosyl)imidazole-4-carboxamide  (cytosol)
   Genes: k141_26_161

6. Phosphoribosylglycinamide formyltransferase, EC 2.1.2.2
   10-Formyltetrahydrofolate + N1-(5-Phospho-D-ribosyl)glycinamide <-> N2-Formyl-N1-(5-phospho-D-ribosyl)glycinamide + H+ + 5,6,7,8-Tetrahydrofolate  (cytosol)
   Genes: k141_24_143 or k141_24_149 or k141_24_150

7. Phosphoribosylformylglycinamidine synthase, EC 6.3.5.3
   ATP + N2-Formyl-N1-(5-phospho-D-ribosyl)glycinamide + L-Glutamine + H2O -> ADP + 2-(Formamido)-N1-(5-phospho-D-ribosyl)acetamidine + L-Glutamate + 2 H+ + Phosphate  (cytosol)
   Genes: k141_24_145

8. Phosphoribosylaminoimidazole synthase, EC 6.3.3.1
   ATP + 2-(Formamido)-N1-(5-phospho-D-ribosyl)acetamidine -> ADP + 5-amino-1-(5-phospho-D-ribosyl)imidazole + H+ + Phosphate  (cytosol)
   Genes: k141_24_149 or k141_24_150

9. Phosphoribosylaminoimidazole carboxylase, EC 6.3.4.18
   5-amino-1-(5-phospho-D-ribosyl)imidazole + ATP + Bicarbonate -> 5-phosphoribosyl-5-carboxyaminoimidazole + ADP + H+ + Phosphate  (cytosol)
   Genes: k141_24_153 or k141_24_154

10. Phosphoribosylaminoimidazole carboxylase (mutase rxn), EC 5.4.99.18
   5-amino-1-(5-phospho-D-ribosyl)imidazole-4-carboxylate <-> 5-phosphoribosyl-5-carboxyaminoimidazole  (cytosol)
   Genes: k141_24_154

11. Fumarate dependent DHORD, EC 1.3.98.1
   (S)-Dihydroorotate + Fumarate -> Orotate + Succinate  (cytosol)
   Genes: k141_12_27

12. Orotate phosphoribosyltransferase, EC 2.4.2.10
   Orotidine 5'-phosphate + Diphosphate <-> Orotate + 5-Phospho-alpha-D-ribose 1-diphosphate  (cytosol)
   Genes: k141_26_116

13. Glutamine phosphoribosyldiphosphate amidotransferase, EC 2.4.2.14
   L-Glutamine + H2O + 5-Phospho-alpha-D-ribose 1-diphosphate -> L-Glutamate + Diphosphate + 5-Phospho-beta-D-ribosylamine  (cytosol)
   Genes: k141_24_148

14. Phosphoribosylglycinamide synthase, EC 6.3.4.13
   ATP + Glycine + 5-Phospho-beta-D-ribosylamine <-> ADP + N1-(5-Phospho-D-ribosyl)glycinamide + H+ + Phosphate  (cytosol)
   Genes: k141_24_149 or k141_24_150

15. GAR transformylase-T, EC 2.1.2.-
   ATP + Formate + N1-(5-Phospho-D-ribosyl)glycinamide -> ADP + N2-Formyl-N1-(5-phospho-D-ribosyl)glycinamide + H+ + Phosphate  (cytosol)
   Genes: k141_24_143

16. Aspartate carbamoyltransferase, EC 2.1.3.2
   L-Aspartate + Carbamoyl phosphate -> N-Carbamoyl-L-aspartate + H+ + Phosphate  (cytosol)
   Genes: k141_24_132 or k141_26_110

17. Dihydroorotase, EC 3.5.2.3
   (S)-Dihydroorotate + H2O <-> N-Carbamoyl-L-aspartate + H+  (cytosol)
   Genes: k141_26_110 or k141_26_112

18. CTP synthase (glutamine), EC 6.3.4.2
   ATP + L-Glutamine + H2O + UTP -> ADP + CTP + L-Glutamate + 2 H+ + Phosphate  (cytosol)
   Genes: k141_26_57

19. Dihydoorotic acid dehydrogenase (quinone8)
   (S)-Dihydroorotate + Ubiquinone-8 -> Orotate + Ubiquinol-8  (cytosol)
   Genes: k141_12_27 or k141_26_115

20. Dihydroorotic acid (menaquinone-8)
   (S)-Dihydroorotate + Menaquinone 8 -> Menaquinol 8 + Orotate  (cytosol)
   Genes: k141_12_27 or k141_26_115 or (k141_26_114 and k141_26_115)

21. Dihydoorotic acid dehydrogenase  irreversible, EC 1.3.99.11
   (S)-Dihydroorotate + O2 -> Hydrogen peroxide + Orotate  (cytosol)
   Genes: k141_26_115

22. IMP dehydrogenase, EC 1.1.1.205
   H2O + IMP + NAD+ -> H+ + NADH + Xanthosine 5'-phosphate  (cytosol)
   Genes: k141_24_219 or k141_26_127 or (k141_24_219 and k141_26_127)

23. GMP synthase, EC 6.3.5.2
   ATP + Ammonium + Xanthosine 5'-phosphate -> AMP + GMP + 2 H+ + Diphosphate  (cytosol)
   Genes: k141_16_211 or k141_26_33

24. Guanylate kinase  GMPdATP, EC 2.7.4.8
   DATP + GMP <-> DADP + GDP  (cytosol)
   Genes: k141_24_130

25. GMP synthase, EC 6.3.5.2
   ATP + L-Glutamine + H2O + Xanthosine 5'-phosphate -> AMP + L-Glutamate + GMP + 2 H+ + Diphosphate  (cytosol)
   Genes: k141_16_211 or k141_26_33

26. Orotidine-5'-phosphate decarboxylase, EC 4.1.1.23
   H+ + Orotidine 5'-phosphate -> CO2 + UMP  (cytosol)
   Genes: k141_24_131 or k141_26_113 or k141_26_116

27. Phosphoribosylaminoimidazolesuccinocarboxamide synthase, EC 6.3.2.6
   5-amino-1-(5-phospho-D-ribosyl)imidazole-4-carboxylate + L-Aspartate + ATP -> (S)-2-[5-Amino-1-(5-phospho-D-ribosyl)imidazole-4-carboxamido]succinate + ADP + H+ + Phosphate  (cytosol)
   Genes: k141_24_144

28. YUMP synthetase
   Alpha-D-Ribose 5-phosphate + Uracil <-> H2O + Pseudouridine 5 phosphate  (cytosol)
   Genes: k141_24_192 or k141_26_164 or k141_9_32 or (k141_17_210 and k141_26_164)

Subsystem: Purine and Pyrimidine Biosynthesis